Cardiolipin Biosynthesis CL(18:1(9Z)/20:4(5Z,8Z,11Z,14Z)/16:1(9Z)/22:5(7Z,10Z,13Z,16Z,19Z)) (SMP0215577)

Organism: Homo sapiens
Category: Metabolic

Description
Cardiolipin (CL) is an important component of the inner mitochondrial membrane where it constitutes about 20% of the total lipid composition. It is essential for the optimal function of numerous enzymes that are involved in mitochondrial energy metabolism (Wikipedia). Cardiolipin biosynthesis occurs mainly in the mitochondria, but there also exists an alternative synthesis route for CDP-diacylglycerol that takes place in the endoplasmic reticulum. This second route may supplement this pathway. All membrane-localized enzymes are coloured dark green in the image. First, dihydroxyacetone phosphate (or glycerone phosphate) from glycolysis is used by the cytosolic enzyme glycerol-3-phosphate dehydrogenase [NAD(+)] to synthesize sn-glycerol 3-phosphate. Second, the mitochondrial outer membrane enzyme glycerol-3-phosphate acyltransferase esterifies an acyl-group to the sn-1 position of sn-glycerol 3-phosphate to form 1-acyl-sn-glycerol 3-phosphate (lysophosphatidic acid or LPA). Third, the enzyme 1-acyl-sn-glycerol-3-phosphate acyltransferase converts LPA into phosphatidic acid (PA or 1,2-diacyl-sn-glycerol 3-phosphate) by esterifying an acyl-group to the sn-2 position of the glycerol backbone. PA is then transferred to the inner mitochondrial membrane to continue cardiolipin synthesis. Fourth, magnesium-dependent phosphatidate cytidylyltransferase catalyzes the conversion of PA into CDP-diacylglycerol. Fifth, CDP-diacylglycerol--glycerol-3-phosphate 3-phosphatidyltransferase synthesizes phosphatidylglycerophosphate (PGP). Sixth, phosphatidylglycerophosphatase and protein-tyrosine phosphatase dephosphorylates PGP to form phosphatidylglycerol (PG). Last, cardiolipin synthase catalyzes the synthesis of cardiolipin by transferring a phosphatidyl group from a second CDP-diacylglycerol to PG. It requires a divalent metal cation cofactor.

Proteins
Glycerol-3-phosphate dehydrogenase [NAD(+)], cytoplasmic (GPD1, P21695); 1-Acyl-sn-glycerol-3-phosphate acyltransferase epsilon (AGPAT5, Q9NUQ2); Phosphatidate cytidylyltransferase 2 (CDS2, O95674); CDP-diacylglycerol--glycerol-3-phosphate 3-phosphatidyltransferase, mitochondrial (PGS1, Q32NB8); Phosphatidylglycerophosphatase and protein-tyrosine phosphatase 1 (PTPMT1, Q8WUK0); Cardiolipin synthase (CRLS1, Q9UJA2); Glycerol-3-phosphate acyltransferase

Genes in the diagram
GPAM

Metabolites
Arachidonyl-CoA; CDP-DG(16:1(9Z)/22:5(7Z,10Z,13Z,16Z,19Z)); CDP-DG(18:1(9Z)/20:4(5Z,8Z,11Z,14Z)); Coenzyme A; Cytidine monophosphate; Cytidine triphosphate; Dihydroxyacetone phosphate; Glycerol 3-phosphate; Hydrogen Ion; LysoPA(18:1(9Z)/0:0); NAD; NADH; Oleoyl-CoA; PA(18:1(9Z)/20:4(5Z,8Z,11Z,14Z)); PG(16:0/16:0); PGP(18:1(9Z)/20:4(5Z,8Z,11Z,14Z)); Phosphate; Pyrophosphate; Water

Reactions among these elements
1. Dihydroxyacetone phosphate + NADH => Glycerol 3-phosphate + NAD; enzyme: Glycerol-3-phosphate dehydrogenase [NAD(+)], cytoplasmic (GPD1)
2. Oleoyl-CoA + Glycerol 3-phosphate => Coenzyme A + LysoPA(18:1(9Z)/0:0); enzyme: Glycerol-3-phosphate acyltransferase (GPAM), glycerol-3-phosphate acyltransferase
3. LysoPA(18:1(9Z)/0:0) + Arachidonyl-CoA => PA(18:1(9Z)/20:4(5Z,8Z,11Z,14Z)) + Coenzyme A; enzyme: 1-Acyl-sn-glycerol-3-phosphate acyltransferase epsilon (AGPAT5)
4. Cytidine triphosphate + PA(18:1(9Z)/20:4(5Z,8Z,11Z,14Z)) => Pyrophosphate + CDP-DG(18:1(9Z)/20:4(5Z,8Z,11Z,14Z)); enzyme: Phosphatidate cytidylyltransferase 2 (CDS2)
5. CDP-DG(18:1(9Z)/20:4(5Z,8Z,11Z,14Z)) + Glycerol 3-phosphate => PGP(18:1(9Z)/20:4(5Z,8Z,11Z,14Z)) + Cytidine monophosphate; enzyme: CDP-diacylglycerol--glycerol-3-phosphate 3-phosphatidyltransferase, mitochondrial (PGS1)

References
PMID 16678169, PMID 21173190, PMID 22409430, PMID 18238778, PMID 24549054, PMID 7772607, PMID 14702039, PMID 17974005